acAMD-5 (celawson87/reverseEcology): One carbon pool by folate
Organism: an organism or community that the file does not name
5 reactions and 3 genes.
The model file names no subsystems; reactions are grouped by the subsystem or pathway that their identifiers have in BiGG, VMH, KEGG or MetaCyc, so a group may be only a fragment of its pathway.

- NADP + 5-Methyltetrahydrofolate ⇌ NADPH + H+ + 5-10-Methylenetetrahydrofolate in the cytosol. 5-methyltetrahydrofolate:NADP+ oxidoreductase (EC 1.5.1.20), encoded by acAMD-5_CDS_203.
- NAD + 5-Methyltetrahydrofolate ⇌ NADH + H+ + 5-10-Methylenetetrahydrofolate in the cytosol. 5-methyltetrahydrofolate:NAD+ oxidoreductase (EC 1.5.1.20), encoded by acAMD-5_CDS_203.
- NADP + 5-10-Methylenetetrahydrofolate ⇌ NADPH + 5-10-Methenyltetrahydrofolate in the cytosol. 5,10-methylenetetrahydrofolate:NADP+ oxidoreductase (EC 1.5.1.5), encoded by acAMD-5_CDS_474 and acAMD-5_CDS_474.
- H2O + 5-10-Methenyltetrahydrofolate ⇌ H+ + 10-Formyltetrahydrofolate in the cytosol. 5,10-Methenyltetrahydrofolate 5-hydrolase(decyclizing) (EC 3.5.4.9), encoded by acAMD-5_CDS_474 and acAMD-5_CDS_474.
- ATP + 5-Formyltetrahydrofolate → ADP + Phosphate + 5-10-Methenyltetrahydrofolate in the cytosol. 5-Formyltetrahydrofolate cyclo-ligase (ADP-forming) (EC 6.3.3.2), encoded by acAMD-5_CDS_594.

Genes: acAMD-5_CDS_203, acAMD-5_CDS_474, acAMD-5_CDS_594